KBase model GCF_000091465.1, a genome-scale metabolic model of Vibrio atlanticus: subsystems with one or two reactions
The model file names no subsystems; reactions are grouped by the subsystem or pathway that their identifiers have in BiGG, VMH, KEGG or MetaCyc, so a group may be only a fragment of its pathway.

Biosynthesis of siderophore group nonribosomal peptides
1. Isochorismate pyruvate-hydrolase (rxn02177_c0), EC 3.3.2.1
   H2O + Isochorismate => Pyruvate + 2,3-Dihydroxy-2,3-dihydrobenzoate  (cytosol)
   Genes: VS_RS14960 and VS_RS05535

Cysteine Metabolism
1. Sulfate adenyltransferase (rxn09240_c0)
   H2O + ATP + GTP + Sulfate <=> Phosphate + PPi + GDP + H+ + APS  (cytosol)
   Genes: VS_RS13095 and VS_RS13100
2. O3-acetyl-L-serine:thiosulfate 2-amino-2-carboxyethyltransferase (reducing, L-cysteine-forming) (rxn05733_c0), EC 2.5.1.47, 2.5.1.49
   H2S2O3 + O-Acetyl-L-serine + trdrd => Acetate + H+ + Sulfite + L-Cysteine + trdox  (cytosol)
   Genes: VS_RS10740

S-adenosyl-L-methionine cycle I
1. S-ribosylhomocysteine lyase (rxn05958_c0), EC 4.4.1.21
   S-Ribosylhomocysteine => Homocysteine + 4-5-dihydroxy-2-3-pentanedione  (cytosol)
   Genes: VS_RS12075

glycerol-3-phosphate to cytochrome bo oxidase electron transfer
1. sn-glycerol 3-phosphate:ubiquinone-8 oxidoreductase (rxn08556_c0), EC 1.1.5.3, 1.1.99.5
   Glycerol-3-phosphate + Ubiquinone-8 => Glycerone-phosphate + Ubiquinol-8  (cytosol)
   Genes: VS_RS15345
2. anaerobic glycerol-3-phosphate dehydrogenase (rxn08558_c0), EC 1.1.5.3, 1.1.99.5
   Glycerol-3-phosphate + 2-Demethylmenaquinone 8 => Glycerone-phosphate + 2-Demethylmenaquinol 8  (cytosol)
   Genes: VS_RS15345

superpathway of (Kdo)2-lipid A biosynthesis
1. D-arabinose-5-phosphate aldose-ketose-isomerase (rxn01117_c0), EC 5.3.1.13
   D-Arabinose5-phosphate <=> D-Ribulose5-phosphate  (cytosol)
   Genes: VS_RS12935 and VS_RS01005

(aminomethyl)phosphonate degradation
1. diphosphate phosphohydrolase (rxn00001_c0), EC 3.6.1.1
   H2O + PPi => 2 Phosphate + H+  (cytosol)
   Genes: VS_RS09380

Inositol phosphate metabolism
1. 1D-myo-Inositol 1-phosphate phosphohydrolase (rxn00881_c0), EC 3.1.3.25
   H2O + Inositol 1-phosphate => Phosphate + L-Inositol  (cytosol)
   Genes: VS_RS02765
2. 1D-myo-Inositol 4-phosphate phosphohydrolase (rxn00882_c0), EC 3.1.3.25
   H2O + Inositol 4-phosphate => Phosphate + L-Inositol  (cytosol)
   Genes: VS_RS02765

Purine and Pyrimidine Biosynthesis
1. dihydroorotic acid (menaquinone-8) (rxn08336_c0), EC 1.3.3.1
   S-Dihydroorotate + Menaquinone 8 => Orotate + Menaquinol 8  (cytosol)
   Genes: VS_RS06675

Cyanoamino acid metabolism
1. (5-Glutamyl)-peptide:amino-acid 5-glutamyltransferase (rxn02791_c0), EC 2.3.2.2
   L-Glutamate + L-3-Cyanoalanine <=> H2O + gamma-Glutamyl-beta-cyanoalanine  (cytosol)
   Genes: VS_RS14440

Phosphonate and phosphinate metabolism
1. (2-Aminoethyl)phosphonate:pyruvate aminotransferase (rxn02900_c0), EC 2.6.1.37
   Pyruvate + Ciliatine <=> L-Alanine + Phosphonoacetaldehyde  (cytosol)
   Genes: VS_RS16680
2. 2-Phosphonoacetaldehyde phosphonohydrolase (rxn00537_c0), EC 3.11.1.1
   H2O + Phosphonoacetaldehyde => Phosphate + H+ + Acetaldehyde  (cytosol)
   Genes: VS_RS16670

glycerol degradation I
1. glycerol transport in/out via diffusion reversible (rxn05581_c0)
   Glycerol [cytosol] <=> Glycerol [extracellular space]
   Genes: VS_RS15360

Teichoic acid biosynthesis
1. trans-hexaprenyltranstransferase (rxn03891_c0), EC 2.5.1.-, 2.5.1.30
   Isopentenyldiphosphate + all-trans-Hexaprenyl diphosphate => PPi + H+ + all-trans-Heptaprenyl diphosphate  (cytosol)
   Genes: VS_RS01655

superpathway of phospholipid biosynthesis I (bacteria)
1. acyl-CoA:sn-glycerol-3-phosphate 1-O-acyltransferase (rxn10204_c0), EC 2.3.1.15
   Glycerol-3-phosphate + strcoa => CoA + 1-octadecanoyl-sn-glycerol 3-phosphate  (cytosol)
   Genes: VS_RS14125 or (VS_RS04750 and VS_RS01870)

Carbon fixation in photosynthetic organisms
1. Sedoheptulose 1,7-bisphosphate D-glyceraldehyde-3-phosphate-lyase (rxn01334_c0), EC 4.1.2.-, 4.1.2.13
   Sedoheptulose 1,7-bisphosphate <=> Glycerone-phosphate + D-Erythrose4-phosphate  (cytosol)
   Genes: VS_RS12460
2. D-Fructose 6-phosphate:D-glyceraldehyde-3-phosphate glycolaldehyde transferase (rxn00785_c0), EC 2.2.1.1
   D-fructose-6-phosphate + Glyceraldehyde3-phosphate <=> D-Xylulose5-phosphate + D-Erythrose4-phosphate  (cytosol)
   Genes: VS_RS16995 and VS_RS00760 and VS_RS12500

Peptidoglycan Metabolism
1. Undecaprenyl-diphospho-N-acetylmuramoyl-(N-acetylglucosamine)- (rxn03406_c0), EC 6.3.1.2
   ATP + NH3 + Undecaprenyl-diphospho-N-acetylmuramoyl-(N-acetylglucosamine)-L-alanyl-D-glutamyl-L-lysyl-D-alanyl-D-alanine => ADP + Phosphate + H+ + Undecaprenyl-diphospho-N-acetylmuramoyl-(N-acetylglucosamine)-L-alanyl-D-glutaminyl-L-lysyl-D-alanyl-D-alanine  (cytosol)
   Genes: VS_RS00545

Tyrosine metabolism
1. 5-Carboxymethyl-2-hydroxymuconate delta2,delta4-2-oxo,delta3-isomerase (rxn03040_c0), EC 5.3.3.10
   5-Carboxymethyl-2-hydroxymuconate <=> 5-Carboxy-2-oxohept-3-enedioate  (cytosol)
   Genes: VS_RS13685

Transport, periplasmatic
1. Uridine permease (rxn05199_c0)
   H+ [extracellular space] + Uridine [extracellular space] <=> H+ [cytosol] + Uridine [cytosol]
   Genes: VS_RS11590

Galactose metabolism
1. ATP:D-tagatose-6-phosphate 1-phosphotransferase (rxn02314_c0), EC 2.7.1.11, 2.7.1.144, 2.7.1.56
   ATP + D-Tagatose 6-phosphate <=> ADP + H+ + D-Tagatose 1,6-biphosphate  (cytosol)
   Genes: VS_RS19665 or VS_RS13695
2. UDPglucose 4-epimerase (rxn00214_c0), EC 5.1.3.2
   UDP-glucose <=> UDP-galactose  (cytosol)
   Genes: VS_RS18335 and VS_RS01065

Lipoic acid metabolism
1. ATP:lipoate adenylyltransferase (rxn07584_c0), EC 2.7.7.63
   ATP + Lipoate <=> PPi + Lipoyl-AMP  (cytosol)
   Genes: VS_RS15220 and VS_RS11565

superoxide radicals degradation
1. Superoxide:superoxide oxidoreductase (rxn00206_c0), EC 1.15.1.1
   2 H+ + 2 O2- => O2 + H2O2  (cytosol)
   Genes: VS_RS13720 or VS_RS04460

superpathway of chorismate metabolism
1. GTP 7,8-8,9-dihydrolase (rxn00299_c0), EC 3.5.4.16
   H2O + GTP => Formate + H+ + 7,8-Dihydroneopterin 3'-triphosphate  (cytosol)
   Genes: VS_RS17125 and VS_RS08165
2. 1,4-dihydroxy-2-naphthoate octaprenyltransferase (rxn08333_c0), EC 2.5.1.74
   1-4-Dihydroxy-2-naphthoate + Farnesylfarnesylgeraniol => CO2 + PPi + 2-Demethylmenaquinol 8  (cytosol)

Citric Acid Cycle
1. fumarate reductase (rxn08527_c0), EC 1.3.99.1
   Fumarate + Menaquinol 8 <=> Succinate + Menaquinone 8  (cytosol)
   Genes: VS_RS01145 or (VS_RS01135 and VS_RS01130 and VS_RS10530 and VS_RS10535) or (VS_RS10520 and VS_RS01145 and VS_RS01140)
2. fumarate reductase (rxn08528_c0), EC 1.3.99.1
   Fumarate + 2-Demethylmenaquinol 8 <=> Succinate + 2-Demethylmenaquinone 8  (cytosol)
   Genes: VS_RS01145 or (VS_RS01135 and VS_RS01130 and VS_RS10530 and VS_RS10535) or (VS_RS10520 and VS_RS01145 and VS_RS01140)

rubber biosynthesis
1. Farnesyl diphosphate:Isopentenyl diphosphate farnesyl cistransferase (rxn03843_c0), EC 2.5.1.-
   Isopentenyldiphosphate + Farnesyldiphosphate => PPi + H+ + trans,trans,cis-Geranylgeranyl diphosphate  (cytosol)
   Genes: VS_RS11030

Tryptophan metabolism
1. L-tryptophan indole-lyase (deaminating; pyruvate-forming) (rxn00473_c0), EC 4.1.99.1
   H2O + L-Tryptophan => NH3 + Pyruvate + indol  (cytosol)
   Genes: VS_RS05915

Lipid A-core biosynthesis (E. coli K-12)
1. heptosyltransferase I (LPS core synthesis) (rxn08710_c0), EC 2.4.-.-
   3 H+ + kdo2-lipid a + ADP-L-glycero-D-manno-heptose => ADP + heptosyl-kdo2-lipidA  (cytosol)
2. heptosyltransferase II (LPS core synthesis) (rxn08711_c0), EC 2.-.-.-
   ADP-L-glycero-D-manno-heptose + heptosyl-kdo2-lipidA <=> ADP + heptosyl-heptosyl-kdo2-lipidA  (cytosol)
   Genes: VS_RS00890 and VS_RS00860 and VS_RS00885

Alanine and Aspartate Metabolism
1. D-Amino acid dehydrogenase (rxn08291_c0), EC 1.4.99.1
   H2O + FAD + H+ + D-Alanine <=> NH3 + Pyruvate + FADH2  (cytosol)
   Genes: VS_RS05300

Lipids
1. acyl-CoA dehydrogenase (hexadecanoyl-CoA) (rxn05732_c0)
   NADH + H+ + (2E)-Hexadecenoyl-CoA => NAD + Palmitoyl-CoA  (cytosol)
   Genes: VS_RS08610

heterolactic fermentation
1. rxn11040 (rxn11040_c0), EC 1.1.1.343, 1.1.1.44
   NAD + 6-Phospho-D-gluconate <=> NADH + CO2 + D-Ribulose5-phosphate  (cytosol)
   Genes: VS_RS16735 and VS_RS06135

ATP biosynthesis
1. F(1)-ATPase (rxn10042_c0), EC 3.6.3.14, 7.1.2.2
   ADP [cytosol] + Phosphate [cytosol] + 4 H+ [extracellular space] <=> H2O [cytosol] + ATP [cytosol] + 3 H+ [cytosol]
   Genes: VS_RS19100 and VS_RS14755 and VS_RS14780 and VS_RS19105 and VS_RS14750 and VS_RS14740 and VS_RS19110 and VS_RS19115 and VS_RS19095 and VS_RS14745 and VS_RS14760

Alternate Carbon Metabolism
1. Arbutin 6-phosphate glucohydrolase (rxn08025_c0), EC 3.2.1.86
   H2O + Arbutin-6P <=> D-glucose-6-phosphate + Quinol  (cytosol)
   Genes: VS_RS15265
2. Amylomaltase (maltohexaose) (rxn08129_c0), EC 2.4.1.25
   Maltose + Maltohexaose <=> D-Glucose + Maltoheptaose  (cytosol)
   Genes: VS_RS15680

Carbohydrates and related molecules
1. 6-phospho-beta-glucosidase (rxn09992_c0)
   H2O + Salicin-6P => D-glucose-6-phosphate + Saligenin  (cytosol)
   Genes: VS_RS15265

adenosylcobalamin biosynthesis II (aerobic)
1. S-adenosyl-L-methionine:uroporphyrinogen-III C-methyltransferase (rxn05005_c0), EC 2.1.1.107
   S-Adenosyl-L-methionine + UroporphyrinogenIII <=> S-Adenosyl-homocysteine + H+ + Precorrin 1  (cytosol)
   Genes: VS_RS17960
2. S-adenosyl-L-methionine:precorrin-1 C-methyltransferase (rxn05006_c0), EC 2.1.1.107
   S-Adenosyl-L-methionine + Precorrin 1 <=> S-Adenosyl-homocysteine + Precorrin 2  (cytosol)
   Genes: VS_RS17960

D-Alanine metabolism
1. alanine racemase (rxn00283_c0), EC 5.1.1.1
   L-Alanine <=> D-Alanine  (cytosol)
   Genes: VS_RS01325
2. D-AlanineD-Alanine ligase (ADP-forming) (rxn00851_c0), EC 6.3.2.4
   ATP + 2 D-Alanine => ADP + Phosphate + H+ + Ala-Ala  (cytosol)

Butanoate metabolism
1. Acetoacetate:CoA ligase (AMP-forming) (rxn00988_c0), EC 6.2.1.16
   ATP + CoA + Acetoacetate => PPi + AMP + H+ + Acetoacetyl-CoA  (cytosol)
   Genes: VS_RS21805 or (VS_RS11525 and VS_RS01785 and VS_RS10405)

superpathway of methylglyoxal degradation
1. D-lactate dehydrogenase (rxn08783_c0), EC 1.1.-.-, 1.1.2.4, 1.1.5.-
   D-Lactate + Ubiquinone-8 => Pyruvate + Ubiquinol-8  (cytosol)
   Genes: VS_RS15525

aerobic respiration I (cytochrome c)
1. dihydronicotinamide adenine dinucleotide-coenzyme Q reductase (rxn08975_c0), EC 1.6.5.2, 1.6.5.3, 1.6.5.9
   NADH + H+ + Ubiquinone-8 => NAD + Ubiquinol-8  (cytosol)
   Genes: VS_RS20560 and VS_RS09720
2. fumarate reductase complex (i.e. FRD, involved in anaerobic respiration, repressed in aerobic respiration) (rxn09272_c0), EC 1.3.5.1, 1.3.99.1
   Succinate + Ubiquinone-8 <=> Fumarate + Ubiquinol-8  (cytosol)
   Genes: VS_RS01145 or (VS_RS01135 and VS_RS01130 and VS_RS10530 and VS_RS10535) or (VS_RS10520 and VS_RS01145 and VS_RS01140)

ophiobolin F biosynthesis
1. geranylgeranyl-diphosphate:isopentenyl-diphosphate transtransferase (rxn05287_c0), EC 2.5.1.81
   Isopentenyldiphosphate + Geranylgeranyl diphosphate => PPi + H+ + pendp  (cytosol)
   Genes: VS_RS01655

Quinone Biosynthesis
1. PPTT (rxn03892_c0), EC 2.5.1.-, 2.5.1.33
   Isopentenyldiphosphate + pendp => PPi + H+ + all-trans-Hexaprenyl diphosphate  (cytosol)
   Genes: VS_RS01655

L-methionine salvage from L-homocysteine
1. S-methylmethionine homocysteine transmethylase (rxn08703_c0), EC 2.1.1.10
   Homocysteine + S-Methyl-L-methionine <=> 2 L-Methionine + H+  (cytosol)
   Genes: VS_RS15180

pyruvate fermentation to hexanol (engineered)
1. trans-2-hexenoyl-CoA  reductase (NAD+) (rxn10010_c0), EC 1.3.1.44
   NADH + H+ + (2E)-Hexenoyl-CoA => NAD + Hexanoyl-CoA  (cytosol)
   Genes: VS_RS08610

long-chain fatty acid activation
1. acyl-coenzyme A ligase (rxn09449_c0), EC 6.2.1.3
   ATP + CoA + ocdca => PPi + AMP + H+ + strcoa  (cytosol)
   Genes: VS_RS11525 and VS_RS01785 and VS_RS10405
2. acyl-coenzyme A ligase (rxn05736_c0), EC 6.2.1.3
   ATP + CoA + Myristic acid => PPi + AMP + H+ + Myristoyl-CoA  (cytosol)
   Genes: VS_RS10405 and VS_RS01785 and VS_RS11525

Methionine and cysteine metabolism
1. O-Succinyl-L-homoserine succinate-lyase (adding cysteine) (rxn01816_c0), EC 2.5.1.48
   Succinate + H+ + Cystathionine <=> L-Cysteine + O-Succinyl-L-homoserine  (cytosol)
   Genes: VS_RS13605

Valine, leucine, and isoleucine metabolism
1. 3-Hydroxy-2-methylpropanoate:NAD+ oxidoreductase (rxn01480_c0), EC 1.1.1.31
   NAD + 3-Hydroxyisobutyrate <=> NADH + H+ + 3-Oxo-2-methylpropanoate  (cytosol)
   Genes: VS_RS05855 or (VS_RS00200 and VS_RS04010)
2. 3-isopropylmalate dehydrogenase (rxn13022_c0)
   NAD + 2-Isopropylmalate => NADH + CO2 + 4MOP  (cytosol)

Carbon fixation pathways in prokaryotes
1. Succinate:(acceptor) oxidoreductase (rxn00288_c0), EC 1.3.99.1
   Fumarate + FADH2 => FAD + Succinate + H+  (cytosol)
   Genes: VS_RS10535 or VS_RS10530 or (VS_RS10520 and VS_RS01145 and VS_RS01140) or VS_RS01130 or VS_RS01135

superpathway of cytosolic glycolysis (plants), pyruvate dehydrogenase and TCA cycle
1. 2-Oxoglutarate dehydrogenase complex (rxn08094_c0), EC 1.2.1.M9, 1.2.4.2, 1.8.1.4
   NAD + CoA + 2-Oxoglutarate <=> NADH + CO2 + Succinyl-CoA  (cytosol)
   Genes: VS_RS10515 or VS_RS10510

Channel-type facilitator
1. potassium transport out via proton antiport (rxn05596_c0), EC 2.A.37.-.-
   H+ [extracellular space] + K+ [cytosol] <=> H+ [cytosol] + K+ [extracellular space]
   Genes: (VS_RS16650 and VS_RS00210 and VS_RS14650) or (VS_RS14645 and VS_RS16645)

Nucleotide Metabolism
1. adenylate kinase (Inorganic triphosphate) (rxn10052_c0)
   AMP + Triphosphate <=> ADP + PPi  (cytosol)
   Genes: VS_RS10635

Aminobenzoate degradation
1. 4-Nitrophenyl phosphate phosphohydrolase (rxn02166_c0), EC 3.1.3.1, 3.1.3.2, 3.1.3.41
   H2O + 4-Nitrophenyl phosphate => Phosphate + PNP  (cytosol)
   Genes: VS_RS18890 and VS_RS04285

superpathway of histidine, purine, and pyrimidine biosynthesis
1. (S)-dihydroorotate:quinone oxidoreductase (rxn08335_c0), EC 1.3.3.1, 1.3.5.2
   S-Dihydroorotate + Ubiquinone-8 => Orotate + Ubiquinol-8  (cytosol)
   Genes: VS_RS06675

Transport, Outer Membrane Porin
1. Potassium uptake (rxn05206_c0), EC 1.A.1.-.-
   K+ [extracellular space] <=> K+ [cytosol]
   Genes: VS_RS07005 and VS_RS20305

Respiration
1. Ferredoxin:NADP+ oxidoreductase (rxn05937_c0), EC 1.18.1.2
   NADP + H+ + Reducedferredoxin <=> NADPH + Oxidizedferredoxin  (cytosol)
   Genes: VS_RS15535

sedoheptulose bisphosphate bypass
1. ATP:Sedoheptulose 7-phosphate 1-phosphotransferase (rxn01343_c0), EC 2.7.1.11
   ATP + Sedoheptulose7-phosphate <=> ADP + H+ + Sedoheptulose 1,7-bisphosphate  (cytosol)
   Genes: VS_RS13695

superpathway of purine nucleotides de novo biosynthesis II
1. glycinamide ribonucleotide transformylase (rxn04783_c0), EC 2.1.2.-
   ATP + Formate + GAR => ADP + Phosphate + H+ + N-Formyl-GAR  (cytosol)
   Genes: VS_RS08025

Benzoate degradation
1. 4-Carboxymethylbut-3-en-4-olide enol-lactonohydrolase (rxn02144_c0), EC 3.1.1.24
   H2O + 3-oxoadipate-enol-lactone => H+ + 3-Oxoadipate  (cytosol)
   Genes: VS_RS01865

pentose phosphate pathway (oxidative branch) I
1. D-glucose-6-phosphate:NADP+ 1-oxidoreductase (rxn00604_c0), EC 1.1.1.363, 1.1.1.49
   NADP + D-glucose-6-phosphate <=> NADPH + H+ + 6-phospho-D-glucono-1-5-lactone  (cytosol)
   Genes: VS_RS06125

beta-alanine biosynthesis II
1. Propanoate:CoA ligase (AMP-forming) (rxn00674_c0), EC 6.2.1.1, 6.2.1.17
   ATP + CoA + Propionate <=> PPi + AMP + H+ + Propionyl-CoA  (cytosol)
   Genes: VS_RS06325

Fatty acid activation
1. fatty-acid--CoA ligase (octadecenoate) (rxn09448_c0)
   ATP + CoA + octadecenoate => PPi + AMP + Octadecenoyl-CoA  (cytosol)
   Genes: VS_RS10405 and VS_RS01785 and VS_RS11525

L-lysine biosynthesis I
1. L-Aspartate-4-semialdehyde hydro-lyase (adding pyruvate and cyclizing) (rxn01644_c0), EC 4.2.1.52
   Pyruvate + L-Aspartate4-semialdehyde => 2 H2O + H+ + Dihydrodipicolinate  (cytosol)

L-leucine degradation I
1. 4-methyl-2-oxopentanoate:NAD+ oxidoreductase (CoA-mehtylpropanoylating) (rxn01207_c0), EC 1.2.1.25
   NAD + CoA + 4MOP => NADH + CO2 + Isovaleryl-CoA  (cytosol)

Fatty acid synthesis
1. Fatty acid biosynthesis (n-C18:0) (rxn10954_c0)
   16 NADPH + 15 H+ + Acetoacetyl-ACP + 7 Malonyl-acyl-carrierprotein- => 8 H2O + 16 NADP + 7 CO2 + 7 ACP + Octadecanoyl-ACP  (cytosol)